AGORA2 Salmonella enterica subsp enterica serovar Stanley str 06 0538: Pyrimidine synthesis
Organism: Salmonella enterica subsp enterica serovar Stanley str 06 0538
23 reactions and 21 genes.

- 2 ATP + L-glutamine + H2O + Bicarbonate => 2 ADP + Carbamoyl phosphate + L-glutamate + 2 H+ + phosphate in the cytosol. Carbamoyl-Phosphate Synthase (Glutamine-Hydrolysing) (EC 6.3.5.5), encoded by 1328332.3.4684_4.peg or 1328332.3.4685_1.peg.
- L-aspartate + Carbamoyl phosphate => N-Carbamoyl-L-aspartate + H+ + phosphate in the cytosol. aspartate carbamoyltransferase (EC 2.1.3.2), encoded by 1328332.3.4428_5.peg.
- (S)-dihydroorotate + H2O <=> N-Carbamoyl-L-aspartate + H+ in the cytosol. Dihydroorotase (EC 3.5.2.3), encoded by 1328332.3.4177_6.peg.
- ATP + L-glutamine + H2O + UTP => ADP + CTP + L-glutamate + 2 H+ + phosphate in the cytosol. CTP Synthase (Glutamine) (EC 6.3.4.2), encoded by 1328332.3.3449_19.peg.
- (S)-dihydroorotate + Ubiquinone-8 => Orotate + Ubiquinol-8 in the cytosol. dihydoorotic acid dehydrogenase (quinone8) (EC 1.3.5.2), encoded by 1328332.3.4283_12.peg.
- Orotate + 5-Phospho-alpha-D-ribose 1-diphosphate => Orotidine 5-phosphate + Diphosphate in the cytosol. Orotidine-5-phosphate pyrophosphate phosphoribosyltransferase (EC 2.4.2.10), encoded by 1328332.3.2759_13.peg.
- H+ + Orotidine 5-phosphate => CO2 + UMP in the cytosol. Orotidine-5-Phosphate Decarboxylase (EC 4.1.1.23), encoded by 1328332.3.2158_14.peg.
- (S)-dihydroorotate + Menaquinone 8 => Menaquinol 8 + Orotate in the cytosol. dihydroorotic acid (menaquinone-8) (EC 1.3.5.2), encoded by 1328332.3.4283_12.peg.
- ATP + Uridine => ADP + H+ + UMP in the cytosol. Uridine Kinase (ATP:Uridine) (EC 2.7.1.213, 2.7.1.48), encoded by L096_RS0108305 or WP_000132082.1 or (L096_RS0116915 or WP_023204016.1).
- Cytidine + dCTP => CMP + dCDP + H+ in the cytosol. cytidine kinase (dCTP:Cytidine) (EC 2.7.1.48), encoded by L096_RS0108305 or (L096_RS0116915 or WP_023204016.1).
- Cytidine + dUTP => CMP + dUDP + H+ in the cytosol. cytidine kinase (dUTP:Cytidine) (EC 2.7.1.48), encoded by L096_RS0108305 or (WP_023204016.1 or L096_RS0116915).
- Cytidine + dATP => CMP + dADP + H+ in the cytosol. cytidine kinase (dATP:Cytidine) (EC 2.7.1.48), encoded by L096_RS0108305 or (WP_023204016.1 or L096_RS0116915).
- Cytidine + dGTP => CMP + dGDP + H+ in the cytosol. cytidine kinase (dGTP:Cytidine) (EC 2.7.1.48), encoded by L096_RS0108305 or (WP_023204016.1 or L096_RS0116915).
- Cytidine + dTTP => CMP + dTDP + H+ in the cytosol. cytidine kinase (dTTP:Cytidine) (EC 2.7.1.48), encoded by L096_RS0108305 or (WP_023204016.1 or L096_RS0116915).
- GTP + Uridine => GDP + H+ + UMP in the cytosol. uridine kinase (GTP:Uridine) (EC 2.7.1.48), encoded by L096_RS0108305 or WP_000132082.1 or (L096_RS0116915 or WP_023204016.1).
- ITP(3-) + Uridine => H+ + IDP(3-) + UMP in the cytosol. uridine kinase (ITP:Uridine) (EC 2.7.1.48), encoded by L096_RS0108305 or WP_000132082.1 or (WP_023204016.1 or L096_RS0116915).
- Uridine + UTP => H+ + UDP + UMP in the cytosol. uridine kinase (UTP:Uridine) (EC 2.7.1.48), encoded by L096_RS0108305 or (L096_RS0116915 or WP_023204016.1).
- dCTP + Uridine => dCDP + H+ + UMP in the cytosol. uridine kinase (dCTP:Uridine) (EC 2.7.1.48), encoded by L096_RS0108305 or (WP_023204016.1 or L096_RS0116915).
- dUTP + Uridine => dUDP + H+ + UMP in the cytosol. uridine kinase (dUTP:Uridine) (EC 2.7.1.48), encoded by L096_RS0108305 or (WP_023204016.1 or L096_RS0116915).
- dATP + Uridine => dADP + H+ + UMP in the cytosol. uridine kinase (dATP:Uridine) (EC 2.7.1.48), encoded by L096_RS0108305 or (WP_023204016.1 or L096_RS0116915).
- dGTP + Uridine => dGDP + H+ + UMP in the cytosol. uridine kinase (dGTP:Uridine) (EC 2.7.1.48), encoded by L096_RS0108305 or (L096_RS0116915 or WP_023204016.1).
- dTTP + Uridine => dTDP + H+ + UMP in the cytosol. uridine kinase (dTTP:Uridine) (EC 2.7.1.48), encoded by L096_RS0108305 or (L096_RS0116915 or WP_023204016.1).
- alpha-D-Ribose 5-phosphate + uracil <=> H2O + Pseudouridine 5-phosphate in the cytosol. yUMP synthetase (EC 4.2.1.70), encoded by (L096_RS0115350 and L096_RS0119105) or (L096_RS0110750 and L096_RS0123355 and (L096_RS0100070 or WP_000079130.1) and L096_RS0120340 and L096_RS0120605 and L096_RS0107795).